One subsystem of 1235835.0 (lanl/friendlyNets), a genome-scale metabolic model of Anaerotruncus sp. G3(2012): 4 reactions and 3 genes.
The model file names no subsystems; reactions are grouped by the subsystem or pathway that their identifiers have in BiGG, VMH, KEGG or MetaCyc, so a group may be only a fragment of its pathway.

1. 2,5-Diaminopyrimidine nucleoside triphosphate mutase, EC 3.5.4.16
   2,5-Diaminopyrimidine nucleoside triphosphate ⇌ 2,5-Diamino-6-(5'-triphosphoryl-3',4'-trihydroxy-2'-oxopentyl)- amino-4-oxopyrimidine  (cytosol)
   Genes: EOS64096.1

2. 2-Amino-4-hydroxy-6-(erythro-1,2,3-trihydroxypropyl) dihydropteridine triphosphate hydrolase, EC 3.5.4.16
   2,5-Diamino-6-(5'-triphosphoryl-3',4'-trihydroxy-2'-oxopentyl)- amino-4-oxopyrimidine → 7,8-Dihydroneopterin 3'-triphosphate + H2O  (cytosol)
   Genes: EOS63996.1

3. 7,8-dihydropteroate:L-glutamate ligase (ADP-forming), EC 6.3.2.12, 6.3.2.17
   Dihydropteroate + ATP + L-Glutamate → ADP + Phosphate + H+ + Dihydrofolate  (cytosol)
   Genes: EOS63930.1 and EOS63930.1

4. Tetrahydrofolate:L-glutamate gamma-ligase (ADP-forming), EC 6.3.2.17
   ATP + L-Glutamate + Tetrahydrofolate → THF-L-glutamate + ADP + Phosphate + H+  (cytosol)
   Genes: EOS63930.1

Subsystem: Folate biosynthesis